L-cysteine degradation II in an organism or community that the file does not name
Subsystem of ec042 (PaulineGHG/aucomana), a genome-scale metabolic model of an organism or community that the file does not name. It holds 3 reactions and 2 genes.

1. protein MalY [includes: cystathionine beta-lyase; maltose regulon modulator] (RXN-15129)
   L-cysteine => hydrogen sulfide + 2-aminoprop-2-enoate  (cytosol)
   Genes: (EC042_1790) or (EC042_4065)

2. RXN-15124
   2-aminoprop-2-enoate => 2-iminopropanoate  (cytosol)

3. RXN-15127
   H2O + 2-iminopropanoate => pyruvate + ammonium  (cytosol)